Cardiolipin Biosynthesis CL(18:2(9Z,12Z)/18:2(9Z,12Z)/22:6(4Z,7Z,10Z,13Z,16Z,19Z)/20:5(5Z,8Z,11Z,14Z,17Z)) (SMP0657670)

Organism: Rattus norvegicus
Category: Metabolite Pathway / Metabolic

Summary
Cardiolipin (CL) is an important component of the inner mitochondrial membrane where it constitutes about 20% of the total lipid composition. It is essential for the optimal function of numerous enzymes that are involved in mitochondrial energy metabolism (Wikipedia). Cardiolipin biosynthesis occurs mainly in the mitochondria, but there also exists an alternative synthesis route for CDP-diacylglycerol that takes place in the endoplasmic reticulum. This second route may supplement this pathway. All membrane-localized enzymes are coloured dark green in the image. First, dihydroxyacetone phosphate (or glycerone phosphate) from glycolysis is used by the cytosolic enzyme glycerol-3-phosphate dehydrogenase [NAD(+)] to synthesize sn-glycerol 3-phosphate. Second, the mitochondrial outer membrane enzyme glycerol-3-phosphate acyltransferase esterifies an acyl-group to the sn-1 position of sn-glycerol 3-phosphate to form 1-acyl-sn-glycerol 3-phosphate (lysophosphatidic acid or LPA). Third, the enzyme 1-acyl-sn-glycerol-3-phosphate acyltransferase converts LPA into phosphatidic acid (PA or 1,2-diacyl-sn-glycerol 3-phosphate) by esterifying an acyl-group to the sn-2 position of the glycerol backbone. PA is then transferred to the inner mitochondrial membrane to continue cardiolipin synthesis. Fourth, magnesium-dependent phosphatidate cytidylyltransferase catalyzes the conversion of PA into CDP-diacylglycerol. Fifth, CDP-diacylglycerol--glycerol-3-phosphate 3-phosphatidyltransferase synthesizes phosphatidylglycerophosphate (PGP). Sixth, phosphatidylglycerophosphatase and protein-tyrosine phosphatase dephosphorylates PGP to form phosphatidylglycerol (PG). Last, cardiolipin synthase catalyzes the synthesis of cardiolipin by transferring a phosphatidyl group from a second CDP-diacylglycerol to PG. It requires a divalent metal cation cofactor.

References
PMID 15057822, PMID 22673903, PMID 15489334, PMID 15632090